bin21.fa_assembly.RAST.mdl (vicru93/Community-scale-metabolic-modelling-in-AD): Alternate Carbon Metabolism
Organism: an organism or community that the file does not name
11 reactions and 32 genes.
The model file names no subsystems; reactions are grouped by the subsystem or pathway that their identifiers have in BiGG, VMH, KEGG or MetaCyc, so a group may be only a fragment of its pathway.

1. Lactose galactohydrolase, EC 3.2.1.23, 3.2.1.108
   H2O + LACT <-> D-Glucose + Galactose  (cytosol)
   Genes: bin21.fa_assembly.RAST.CDS.2000_mRNA and bin21.fa_assembly.RAST.CDS.494_mRNA and bin21.fa_assembly.RAST.CDS.2000 and bin21.fa_assembly.RAST.CDS.1684_mRNA and bin21.fa_assembly.RAST.CDS.490_mRNA and bin21.fa_assembly.RAST.CDS.2139 and bin21.fa_assembly.RAST.CDS.1684 and bin21.fa_assembly.RAST.CDS.2010_mRNA and bin21.fa_assembly.RAST.CDS.2172 and bin21.fa_assembly.RAST.CDS.2172_mRNA and bin21.fa_assembly.RAST.CDS.490 and bin21.fa_assembly.RAST.CDS.2010 and bin21.fa_assembly.RAST.CDS.2139_mRNA and bin21.fa_assembly.RAST.CDS.494
   Rhea 28662, 10079; KEGG R01100, R06114; MetaNetX MNXR101000

2. Maltodextrin glucosidase (maltopentaose)
   H2O + Maltopentaose <-> D-Glucose + Maltotetraose  (cytosol)
   Genes: bin21.fa_assembly.RAST.CDS.2007 and bin21.fa_assembly.RAST.CDS.305_mRNA and bin21.fa_assembly.RAST.CDS.305 and bin21.fa_assembly.RAST.CDS.2007_mRNA
   MetaNetX MNXR138616, MNXR140393

3. Maltodextrin glucosidase (maltohexaose)
   H2O + Maltohexaose <-> D-Glucose + Maltopentaose  (cytosol)
   Genes: bin21.fa_assembly.RAST.CDS.2007 and bin21.fa_assembly.RAST.CDS.305_mRNA and bin21.fa_assembly.RAST.CDS.305 and bin21.fa_assembly.RAST.CDS.2007_mRNA
   MetaNetX MNXR140394, MNXR138617

4. D-glucose aldose-ketose-isomerase, EC 5.3.1.5
   D-Glucose <-> D-Fructose  (cytosol)
   Genes: bin21.fa_assembly.RAST.CDS.684
   KEGG R00307; MetaNetX MNXR138924

5. Amylomaltase (maltohexaose), EC 2.4.1.25
   Maltose + Maltohexaose <-> D-Glucose + Maltoheptaose  (cytosol)
   Genes: bin21.fa_assembly.RAST.CDS.700_mRNA and bin21.fa_assembly.RAST.CDS.700
   MetaNetX MNXR138050

6. Maltodextrin phosphorylase (maltopentaose)
   Phosphate + Maltopentaose <-> Glucose-1-phosphate + Maltotetraose  (cytosol)
   Genes: bin21.fa_assembly.RAST.CDS.91 and bin21.fa_assembly.RAST.CDS.91_mRNA
   MetaNetX MNXR140396, MNXR138619

7. Maltodextrin phosphorylase (maltohexaose)
   Phosphate + Maltohexaose <-> Glucose-1-phosphate + Maltopentaose  (cytosol)
   Genes: bin21.fa_assembly.RAST.CDS.91 and bin21.fa_assembly.RAST.CDS.91_mRNA
   MetaNetX MNXR140397, MNXR138620

8. Acetyl-CoA:maltose O-acetyltransferase, EC 2.3.1.79
   Acetyl-CoA + Maltose -> CoA + Acetyl-maltose  (cytosol)
   Genes: bin21.fa_assembly.RAST.CDS.951_mRNA and bin21.fa_assembly.RAST.CDS.951
   Rhea 10459; KEGG R06251, R01556; MetaNetX MNXR101351

9. D-mannose-6-phosphate aldose-ketose-isomerase, EC 5.3.1.8
   D-mannose-6-phosphate <-> D-fructose-6-phosphate  (cytosol)
   Genes: bin21.fa_assembly.RAST.CDS.364_mRNA and bin21.fa_assembly.RAST.CDS.364
   Rhea 12359; KEGG R00772; MetaNetX MNXR138575

10. Glycerone phosphate phosphohydrolase (alkaline optimum), EC 3.1.3.2, 3.1.3.1
   H2O + Glycerone-phosphate -> Phosphate + Glycerone  (cytosol)
   Genes: bin21.fa_assembly.RAST.CDS.2215 and bin21.fa_assembly.RAST.CDS.625_mRNA and bin21.fa_assembly.RAST.CDS.625 and bin21.fa_assembly.RAST.CDS.958_mRNA and bin21.fa_assembly.RAST.CDS.958
   Rhea 51731, 51729; KEGG R01010; MetaNetX MNXR95764

11. Glycolate oxidase
   Glycolate + Menaquinone 8 -> Glyoxalate + Menaquinol 8  (cytosol)
   MetaNetX MNXR100340

Genes: bin21.fa_assembly.RAST.CDS.2007, bin21.fa_assembly.RAST.CDS.305_mRNA, bin21.fa_assembly.RAST.CDS.305, bin21.fa_assembly.RAST.CDS.2007_mRNA, bin21.fa_assembly.RAST.CDS.2000_mRNA, bin21.fa_assembly.RAST.CDS.494_mRNA, bin21.fa_assembly.RAST.CDS.2000, bin21.fa_assembly.RAST.CDS.1684_mRNA, bin21.fa_assembly.RAST.CDS.490_mRNA, bin21.fa_assembly.RAST.CDS.2139, bin21.fa_assembly.RAST.CDS.1684, bin21.fa_assembly.RAST.CDS.2010_mRNA, bin21.fa_assembly.RAST.CDS.2172, bin21.fa_assembly.RAST.CDS.2172_mRNA, bin21.fa_assembly.RAST.CDS.490, bin21.fa_assembly.RAST.CDS.2010, bin21.fa_assembly.RAST.CDS.2139_mRNA, bin21.fa_assembly.RAST.CDS.494, bin21.fa_assembly.RAST.CDS.91, bin21.fa_assembly.RAST.CDS.91_mRNA, bin21.fa_assembly.RAST.CDS.951_mRNA, bin21.fa_assembly.RAST.CDS.951, bin21.fa_assembly.RAST.CDS.684, bin21.fa_assembly.RAST.CDS.364_mRNA, bin21.fa_assembly.RAST.CDS.364, bin21.fa_assembly.RAST.CDS.2215, bin21.fa_assembly.RAST.CDS.625_mRNA, bin21.fa_assembly.RAST.CDS.625, bin21.fa_assembly.RAST.CDS.958_mRNA, bin21.fa_assembly.RAST.CDS.958, bin21.fa_assembly.RAST.CDS.700_mRNA, bin21.fa_assembly.RAST.CDS.700